One subsystem of Automatically generated from KEGG database (eljungqvist/eciGEL), a genome-scale metabolic model of an organism or community that the file does not name: 5 reactions and 4 genes.

1. 2-oxoglutaramate amidohydrolase, EC 3.5.1.3, 3.5.1.111
   H2O + 2-Oxoglutaramate → Ammonia + 2-Oxoglutarate + H+  (cytosol)
   Genes: IB49_15035
   Note: Included by getKEGGModelForOrganism (using HMMs)

2. 2-oxosuccinamate amidohydrolase, EC 3.5.1.3
   H2O + 2-Oxosuccinamate → Ammonia + Oxaloacetate + H+  (cytosol)
   Genes: IB49_15035
   Note: Included by getKEGGModelForOrganism (using HMMs)

3. L-Aspartic acid:oxygen oxidoreductase (deaminating), EC 1.4.3.2, 1.4.3.16
   H2O + Oxygen + L-Aspartate → Ammonia + Hydrogen peroxide + Oxaloacetate + H+  (cytosol)
   Genes: IB49_04865
   Note: Included by getKEGGModelForOrganism (using HMMs)

4. L-aspartate ammonia-lyase (fumarate-forming), EC 4.3.1.1
   L-Aspartate → Ammonia + H+ + Fumarate  (cytosol)
   Genes: IB49_11610
   Note: Included by getKEGGModelForOrganism (using HMMs)

5. L-aspartate:L-glutamine amido-ligase (AMP-forming), EC 6.3.5.4
   H2O + ATP + L-Aspartate + L-Glutamine → Diphosphate + AMP + L-Glutamate + H+ + L-Asparagine  (cytosol)
   Genes: IB49_14815
   Note: Included by getKEGGModelForOrganism (using HMMs)

Genes: IB49_15035, IB49_04865, IB49_11610, IB49_14815

Subsystem: Alanine, aspartate and glutamate metabolism